Metabolic pathways - Pungitius pungitius (ninespine stickleback) (part 2 of 13)
KEGG pathway ppug01100
Organism: Pungitius pungitius (ninespine stickleback) (Eukaryotes > Animals > Fishes > other Teleostei)
Derived from the reference map by orthology, which does not show that the pathway is active here.

N-glycan precursor biosynthesis (module M00055, complete in this genome)
Step 6: (GlcNAc)2 (Man)3 (PP-Dol)1 <=> (GlcNAc)2 (Man)4 (PP-Dol)1. G00005 + GDP-D-mannose <=> G10526 + GDP (R06127, EC 2.4.1.131). Catalysed by alpha-1,2-mannosyltransferase: alg11 (119218192), 119229047.
Step 7: (GlcNAc)2 (Man)4 (PP-Dol)1 <=> (GlcNAc)2 (Man)5 (PP-Dol)1. G10526 + GDP-D-mannose <=> G00006 + GDP (R06128, EC 2.4.1.131). Catalysed by alpha-1,2-mannosyltransferase: alg11, 119229047.
Step 8: (GlcNAc)2 (Man)5 (PP-Dol)1 <=> (GlcNAc)2 (Man)6 (PP-Dol)1. Dolichyl phosphate D-mannose + G00006 <=> Dolichyl phosphate + G10595 (R06258, EC 2.4.1.258). Catalysed by alpha-1,3-mannosyltransferase: alg3 (119209405).
Step 9: (GlcNAc)2 (Man)6 (PP-Dol)1 <=> (GlcNAc)2 (Man)7 (PP-Dol)1. Dolichyl phosphate D-mannose + G10595 <=> Dolichyl phosphate + G10596 (R06259, EC 2.4.1.259). Catalysed by alpha-1,2-mannosyltransferase: alg9 (119215745).
Step 10: (GlcNAc)2 (Man)7 (PP-Dol)1 <=> (GlcNAc)2 (Man)8 (PP-Dol)1. Dolichyl phosphate D-mannose + G10596 <=> Dolichyl phosphate + G10597 (R06260, EC 2.4.1.260). Catalysed by alpha-1,6-mannosyltransferase: alg12 (119210230).
Step 11: (GlcNAc)2 (Man)8 (PP-Dol)1 <=> (GlcNAc)2 (Man)9 (PP-Dol)1. Dolichyl phosphate D-mannose + G10597 <=> Dolichyl phosphate + G00007 (R06261, EC 2.4.1.261). Catalysed by alpha-1,2-mannosyltransferase: alg9.
Step 12: From the substrate of step 1: Dolichyl phosphate <=> Dolichyl beta-D-glucosyl phosphate. UDP-glucose + Dolichyl phosphate <=> UDP + Dolichyl beta-D-glucosyl phosphate (R01005, EC 2.4.1.117). Catalysed by dolichyl-phosphate beta-glucosyltransferase: alg5 (119215904).
Step 13: Dolichyl beta-D-glucosyl phosphate + (GlcNAc)2 (Man)9 (PP-Dol)1 <=> (Glc)1 (GlcNAc)2 (Man)9 (PP-Dol)1. Dolichyl D-glucosyl phosphate + G00007 <=> Dolichyl phosphate + G10598 (R06262, EC 2.4.1.267). Catalysed by alpha-1,3-glucosyltransferase: alg6 (119216903).
Step 14: (Glc)1 (GlcNAc)2 (Man)9 (PP-Dol)1 <=> (Glc)2 (GlcNAc)2 (Man)9 (PP-Dol)1. Dolichyl D-glucosyl phosphate + G10598 <=> Dolichyl phosphate + G10599 (R06263, EC 2.4.1.265). Catalysed by alpha-1,3-glucosyltransferase: alg8 (119215309).
Step 15: (Glc)2 (GlcNAc)2 (Man)9 (PP-Dol)1 <=> (Glc)3 (GlcNAc)2 (Man)9 (PP-Dol)1. Dolichyl D-glucosyl phosphate + G10599 <=> Dolichyl phosphate + G00008 (R06264, EC 2.4.1.256). Catalysed by alpha-1,2-glucosyltransferase: alg10 (119210823).

Citrate cycle (TCA cycle, Krebs cycle) (module M00009, complete in this genome)
Step 1: Acetyl-CoA + Oxaloacetate <=> Citrate. Citrate + CoA <=> Acetyl-CoA + H2O + Oxaloacetate (R00351, EC 2.3.3.1). Catalysed by citrate synthase: cs (119223313).
Step 2: Citrate <=> Isocitrate. Citrate <=> cis-Aconitate + H2O (R01325, EC 4.2.1.3). Catalysed by aconitate hydratase: aco2 (119213275), 119220655, aco1 (119222215). Then: Isocitrate <=> cis-Aconitate + H2O (R01900, EC 4.2.1.3). Catalysed by aconitate hydratase: aco2, 119220655, aco1. Alternatively: Citrate <=> Isocitrate (R01324, EC 4.2.1.3). Catalysed by aconitate hydratase: aco2, 119220655, aco1.
Step 3: Isocitrate <=> 2-Oxoglutarate. Isocitrate + NADP+ <=> Oxalosuccinate + NADPH + H+ (R01899, EC 1.1.1.42). Catalysed by isocitrate dehydrogenase: idh2 (119195658), 119196071, idh1 (119228949). Then: Oxalosuccinate <=> 2-Oxoglutarate + CO2 (R00268, EC 1.1.1.42). Catalysed by isocitrate dehydrogenase: idh2, 119196071, idh1. Alternatively: Isocitrate + NADP+ <=> 2-Oxoglutarate + CO2 + NADPH + H+ (R00267, EC 1.1.1.42). Catalysed by isocitrate dehydrogenase: idh2, 119196071, idh1. Alternatively: Isocitrate + NAD+ <=> 2-Oxoglutarate + CO2 + NADH + H+ (R00709, EC 1.1.1.41). Catalysed by isocitrate dehydrogenase (NAD+): idh3a (119195601), 119199445, 119221795, idh3g (119222457), 119229927, idh3b (119230194).
Step 4: 2-Oxoglutarate + Enzyme N6-(lipoyl)lysine => [Dihydrolipoyllysine-residue succinyltransferase] S-succinyldihydrolipoyllysine. 2-Oxoglutarate + Thiamin diphosphate <=> 3-Carboxy-1-hydroxypropyl-ThPP + CO2 (R00621, EC 1.2.4.2). Catalysed by 2-oxoglutarate dehydrogenase E1 component: ogdhl (119214612), ogdha (119224610), ogdhb (119226364). Then: 3-Carboxy-1-hydroxypropyl-ThPP + Enzyme N6-(lipoyl)lysine <=> [Dihydrolipoyllysine-residue succinyltransferase] S-succinyldihydrolipoyllysine + Thiamin diphosphate (R03316, EC 1.2.4.2). Catalysed by 2-oxoglutarate dehydrogenase E1 component: ogdhl, ogdha, ogdhb. Alternatively: 2-Oxoglutarate + Enzyme N6-(lipoyl)lysine <=> [Dihydrolipoyllysine-residue succinyltransferase] S-succinyldihydrolipoyllysine + CO2 (R01700, EC 1.2.4.2). Catalysed by 2-oxoglutarate dehydrogenase E1 component: ogdhl, ogdha, ogdhb.
Step 5: [Dihydrolipoyllysine-residue succinyltransferase] S-succinyldihydrolipoyllysine => Succinyl-CoA + Enzyme N6-(dihydrolipoyl)lysine. Succinyl-CoA + Enzyme N6-(dihydrolipoyl)lysine <=> CoA + [Dihydrolipoyllysine-residue succinyltransferase] S-succinyldihydrolipoyllysine (R02570, EC 2.3.1.61). Catalysed by 2-oxoglutarate dehydrogenase E2 component (dihydrolipoamide succinyltransferase): 119195000, dlst (119227583).
Step 6: Enzyme N6-(dihydrolipoyl)lysine <=> Enzyme N6-(lipoyl)lysine. Enzyme N6-(dihydrolipoyl)lysine + NAD+ <=> Enzyme N6-(lipoyl)lysine + NADH + H+ (R07618, EC 1.8.1.4). Catalysed by dihydrolipoyl dehydrogenase: dldh (119196422).
Step 7: Succinyl-CoA <=> Succinate. GTP + Succinate + CoA <=> GDP + Orthophosphate + Succinyl-CoA (R00432, EC 6.2.1.4). Catalysed by succinyl-CoA synthetase alpha subunit: suclg1 (119218171); succinyl-CoA synthetase beta subunit: sucla2 (119228819), suclg2 (119229505). Alternatively: ITP + Succinate + CoA <=> IDP + Orthophosphate + Succinyl-CoA (R00727, EC 6.2.1.4). Catalysed by succinyl-CoA synthetase alpha subunit: suclg1; succinyl-CoA synthetase beta subunit: sucla2, suclg2.
Step 8: Succinate <=> Fumarate. Quinone + Succinate <=> Hydroquinone + Fumarate (R02164, EC 1.3.5.1). Catalysed by succinate dehydrogenase (ubiquinone) flavoprotein subunit: sdha (119197378); succinate dehydrogenase (ubiquinone) iron-sulfur subunit: 119221839, sdhb (119229633); succinate dehydrogenase (ubiquinone) cytochrome b560 subunit: sdhc (119207680); succinate dehydrogenase (ubiquinone) membrane anchor subunit: sdhdb (119209128).
Step 9: Fumarate <=> (S)-Malate. (S)-Malate <=> Fumarate + H2O (R01082, EC 4.2.1.2). Catalysed by fumarate hydratase, class II: fh (119216250).
Step 10: (S)-Malate <=> Oxaloacetate. (S)-Malate + NAD+ <=> Oxaloacetate + NADH + H+ (R00342, EC 1.1.1.37). Catalysed by malate dehydrogenase: mdh1ab (119214374), 119218000; malate dehydrogenase: mdh2 (119197152).

Pentose phosphate pathway (Pentose phosphate cycle) (module M00004, complete in this genome)
Step 1: beta-D-Glucose 6-phosphate <=> D-Glucono-1,5-lactone 6-phosphate. beta-D-Glucose 6-phosphate + NADP+ <=> D-Glucono-1,5-lactone 6-phosphate + NADPH + H+ (R02736, EC 1.1.1.363, 1.1.1.49). Catalysed by glucose-6-phosphate 1-dehydrogenase: g6pd (119222083), 119223332; hexose-6-phosphate dehydrogenase: h6pd (119230052). Alternatively: beta-D-Glucose 6-phosphate + NAD+ <=> D-Glucono-1,5-lactone 6-phosphate + NADH + H+ (R10907, EC 1.1.1.363). Catalysed by glucose-6-phosphate 1-dehydrogenase: g6pd, 119223332.
Step 2: D-Glucono-1,5-lactone 6-phosphate <=> 6-Phospho-D-gluconate. D-Glucono-1,5-lactone 6-phosphate + H2O <=> 6-Phospho-D-gluconate (R02035, EC 3.1.1.31). Catalysed by 6-phosphogluconolactonase: pgls (119220003); hexose-6-phosphate dehydrogenase: h6pd.
Step 3: 6-Phospho-D-gluconate <=> D-Ribulose 5-phosphate. 6-Phospho-D-gluconate + NADP+ <=> D-Ribulose 5-phosphate + CO2 + NADPH + H+ (R01528, EC 1.1.1.44). Catalysed by 6-phosphogluconate dehydrogenase: pgd (119222830). Alternatively: 6-Phospho-D-gluconate + NAD+ <=> D-Ribulose 5-phosphate + CO2 + NADH + H+ (R10221, EC 1.1.1.343). Catalysed by 6-phosphogluconate dehydrogenase: pgd.
Step 4: D-Ribulose 5-phosphate <=> D-Xylulose 5-phosphate (R01529, EC 5.1.3.1). Catalysed by ribulose-phosphate 3-epimerase: rpe (119229260).
Step 5: From the product of step 3: D-Ribulose 5-phosphate <=> D-Ribose 5-phosphate. D-Ribose 5-phosphate <=> D-Ribulose 5-phosphate (R01056, EC 5.3.1.6). Catalysed by ribose 5-phosphate isomerase A: rpia (119228057).
Step 6: D-Ribose 5-phosphate + D-Xylulose 5-phosphate <=> Sedoheptulose 7-phosphate + D-Glyceraldehyde 3-phosphate. Sedoheptulose 7-phosphate + D-Glyceraldehyde 3-phosphate <=> D-Ribose 5-phosphate + D-Xylulose 5-phosphate (R01641, EC 2.2.1.1). Catalysed by transketolase: tktb (119222831), 119223483, 119229700.
Step 7: Sedoheptulose 7-phosphate + D-Glyceraldehyde 3-phosphate <=> D-Erythrose 4-phosphate + D-Fructose 6-phosphate (R08575, EC 2.2.1.2). Catalysed by transaldolase: taldo1 (119197241).
Step 8: D-Erythrose 4-phosphate + D-Xylulose 5-phosphate <=> D-Fructose 6-phosphate + D-Glyceraldehyde 3-phosphate. D-Fructose 6-phosphate + D-Glyceraldehyde 3-phosphate <=> D-Erythrose 4-phosphate + D-Xylulose 5-phosphate (R01067, EC 2.2.1.1). Catalysed by transketolase: tktb, 119223483, 119229700.
Step 9: D-Fructose 6-phosphate <=> alpha-D-Glucose 6-phosphate. alpha-D-Glucose 6-phosphate <=> D-Fructose 6-phosphate (R13199, EC 5.3.1.9). Catalysed by glucose-6-phosphate isomerase: gpia (119196390), gpib (119225749).
Step 10: alpha-D-Glucose 6-phosphate <=> beta-D-Glucose 6-phosphate (R02739, EC 5.3.1.9). Catalysed by glucose-6-phosphate isomerase: gpia, gpib.

Glycolysis (Embden-Meyerhof pathway), glucose => pyruvate (module M00001, complete in this genome)
Step 1: alpha-D-Glucose <=> alpha-D-Glucose 6-phosphate. ATP + alpha-D-Glucose <=> ADP + alpha-D-Glucose 6-phosphate (R01786, EC 2.7.1.1, 2.7.1.2). Catalysed by hexokinase: 119215861, 119217882, hk2 (119225108), hk1 (119226579), 119226591; glucokinase: gck (119225324). Alternatively: alpha-D-Glucose + ADP <=> alpha-D-Glucose 6-phosphate + AMP (R09085, EC 2.7.1.147). Catalysed by ADP-dependent glucokinase: adpgk (119196099), adpgk2 (119224561).
Step 2: alpha-D-Glucose 6-phosphate <=> D-Fructose 6-phosphate. Reaction R13199 (gpia, gpib), as in step 9 of module M00004.
Step 3: D-Fructose 6-phosphate <=> D-Fructose 1,6-bisphosphate. ATP + D-Fructose 6-phosphate <=> ADP + D-Fructose 1,6-bisphosphate (R00756, EC 2.7.1.11). Catalysed by 6-phosphofructokinase 1: pfkmb (119194308), pfkpa (119198607), 119209679, pfkma (119222351), pfkla (119228672).
Step 4: D-Fructose 1,6-bisphosphate <=> Glycerone phosphate + D-Glyceraldehyde 3-phosphate (R01068, EC 4.1.2.13). Catalysed by fructose-bisphosphate aldolase, class I: aldob (119210193), aldoab (119212657), aldocb (119215450), aldoca (119218769), 119219981.
Step 5: Glycerone phosphate <=> D-Glyceraldehyde 3-phosphate. D-Glyceraldehyde 3-phosphate <=> Glycerone phosphate (R01015, EC 5.3.1.1). Catalysed by triosephosphate isomerase (TIM): tpi1b (119197274).
Step 6: D-Glyceraldehyde 3-phosphate <=> 3-Phospho-D-glyceroyl phosphate. D-Glyceraldehyde 3-phosphate + Orthophosphate + NAD+ <=> 3-Phospho-D-glyceroyl phosphate + NADH + H+ (R01061, EC 1.2.1.12). Catalysed by glyceraldehyde 3-phosphate dehydrogenase (phosphorylating): gapdh (119197282), 119218998; glyceraldehyde-3-phosphate dehydrogenase (phosphorylating), spermatogenic: gapdhs (119197431).
Step 7: 3-Phospho-D-glyceroyl phosphate <=> 3-Phospho-D-glycerate. ATP + 3-Phospho-D-glycerate <=> ADP + 3-Phospho-D-glyceroyl phosphate (R01512, EC 2.7.2.3). Catalysed by phosphoglycerate kinase: pgk1 (119215159).
Step 8: 3-Phospho-D-glycerate <=> 2-Phospho-D-glycerate. 2-Phospho-D-glycerate <=> 3-Phospho-D-glycerate (R01518, EC 5.4.2.11). Catalysed by 2,3-bisphosphoglycerate-dependent phosphoglycerate mutase: 119214301, pgam1b (119217426), pgam2 (119227011); bisphosphoglycerate/phosphoglycerate mutase: bpgm (119196237).
Step 9: 2-Phospho-D-glycerate <=> Phosphoenolpyruvate. 2-Phospho-D-glycerate <=> Phosphoenolpyruvate + H2O (R00658, EC 4.2.1.11). Catalysed by enolase 1/2/3: 119197237, eno1a (119199457), 119218975, eno3 (119221738), eno1b (119229840); enolase 4: eno4 (119214566).
Step 10: Phosphoenolpyruvate <=> Pyruvate. ATP + Pyruvate <=> ADP + Phosphoenolpyruvate (R00200, EC 2.7.1.40). Catalysed by pyruvate kinase: pkmb (119195793), pklr (119198100), pkma (119226412).

O-glycan biosynthesis, mannose type (core M3) (module M00872, complete in this genome)
Step 1: Dolichyl phosphate D-mannose + [Protein]-L-serine <=> (Man)1 (Ser/Thr)1. Dolichyl phosphate D-mannose + [Protein]-L-serine <=> Dolichyl phosphate + G13027 (R07620, EC 2.4.1.109). Catalysed by dolichyl-phosphate-mannose-protein mannosyltransferase: pomt1 (119225516), pomt2 (119228157).
Step 2: (Man)1 (Ser/Thr)1 <=> (GlcNAc)1 (Man)1 (Ser/Thr)1. UDP-N-acetyl-D-glucosamine + G13027 <=> UDP + G13087 (R11407, EC 2.4.1.312). Catalysed by protein O-mannose beta-1,4-N-acetylglucosaminyltransferase: pomgnt2 (119197677).
Step 3: (GlcNAc)1 (Man)1 (Ser/Thr)1 <=> O-mannose core M3. G13087 + UDP-N-acetyl-D-galactosamine <=> O-mannose core M3 + UDP (R12292, EC 2.4.1.313). Catalysed by beta-1,3-N-acetylgalactosaminyltransferase 2: b3galnt2 (119214534).
Step 4: O-mannose core M3 <=> Phospho-core M3. O-mannose core M3 + ATP <=> Phospho-core M3 + ADP (R12293, EC 2.7.1.183). Catalysed by glycoprotein-mannosyl O6-kinase: pomk (119226242).
Step 5: New starting compound: CTP + D-Ribitol 5-phosphate <=> CDP-ribitol. CTP + D-Ribitol 5-phosphate <=> Diphosphate + CDP-ribitol (R02921, EC 2.7.7.40). Catalysed by D-ribitol-5-phosphate cytidylyltransferase: crppa (119198001).
Step 6: CDP-ribitol + Phospho-core M3 <=> (GalNAc)1 (GlcNAc)1 (Man)1 (Rib-ol)1 (P)2 (Ser/Thr)1. Phospho-core M3 + CDP-ribitol <=> G13093 + CMP (R12294, EC 2.7.8.-). Catalysed by fukutin: fktn (119226832).
Step 7: (GalNAc)1 (GlcNAc)1 (Man)1 (Rib-ol)1 (P)2 (Ser/Thr)1 <=> (GalNAc)1 (GlcNAc)1 (Man)1 (Rib-ol)2 (P)3 (Ser/Thr)1. G13093 + CDP-ribitol <=> G13094 + CMP (R12295, EC 2.7.8.-). Catalysed by fukutin-related protein: fkrp (119214109).
Step 8: (GalNAc)1 (GlcNAc)1 (Man)1 (Rib-ol)2 (P)3 (Ser/Thr)1 <=> (GalNAc)1 (GlcNAc)1 (Man)1 (Rib-ol)2 (Xyl)1 (P)3 (Ser/Thr)1. UDP-D-xylose + G13094 <=> UDP + G13095 (R12244, EC 2.4.2.61). Catalysed by alpha-dystroglycan beta1,4-xylosyltransferase: rxylt1 (119195733).
Step 9: (GalNAc)1 (GlcNAc)1 (Man)1 (Rib-ol)2 (Xyl)1 (P)3 (Ser/Thr)1 <=> (GalNAc)1 (GlcA)1 (GlcNAc)1 (Man)1 (Rib-ol)2 (Xyl)1 (P)3 (Ser/Thr)1. G13095 + UDP-D-glucuronate <=> G13096 + UDP (R12296, EC 2.4.1.-). Catalysed by beta-1,4-glucuronyltransferase 1: b4gat1 (119223507).
Step 10: (GalNAc)1 (GlcA)1 (GlcNAc)1 (Man)1 (Rib-ol)2 (Xyl)1 (P)3 (Ser/Thr)1 <=> (GalNAc)1 (GlcA)1 (GlcNAc)1 (Man)1 (Rib-ol)2 (Xyl)2 (P)3 (Ser/Thr)1. G13096 + UDP-D-xylose <=> G13097 + UDP (R12297, EC 2.4.2.-). Catalysed by glycosyltransferase-like protein LARGE: large1 (119210734), large2 (119230182).
Step 11: (GalNAc)1 (GlcA)1 (GlcNAc)1 (Man)1 (Rib-ol)2 (Xyl)2 (P)3 (Ser/Thr)1 <=> (GalNAc)1 (GlcA)2 (GlcNAc)1 (Man)1 (Rib-ol)2 (Xyl)2 (P)3 (Ser/Thr)1. G13097 + UDP-D-glucuronate <=> G13098 + UDP (R12298, EC 2.4.1.-). Catalysed by glycosyltransferase-like protein LARGE: large1, large2.

De novo purine biosynthesis, PRPP + glutamine => IMP (module M00048, complete in this genome)
Step 1: 5-Phospho-alpha-D-ribose 1-diphosphate + L-Glutamine <=> 5-Phosphoribosylamine. 5-Phosphoribosylamine + Diphosphate + L-Glutamate <=> L-Glutamine + 5-Phospho-alpha-D-ribose 1-diphosphate + H2O (R01072, EC 2.4.2.14). Catalysed by amidophosphoribosyltransferase: ppat (119216568).
Step 2: 5-Phosphoribosylamine <=> 5'-Phosphoribosylglycinamide. ATP + 5-Phosphoribosylamine + Glycine <=> ADP + Orthophosphate + 5'-Phosphoribosylglycinamide (R04144, EC 6.3.4.13). Catalysed by phosphoribosylamine--glycine ligase / phosphoribosylglycinamide formyltransferase / phosphoribosylformylglycinamidine cyclo-ligase: gart (119219556).
Step 3: 5'-Phosphoribosylglycinamide <=> 5'-Phosphoribosyl-N-formylglycinamide. 10-Formyltetrahydrofolate + 5'-Phosphoribosylglycinamide <=> Tetrahydrofolate + 5'-Phosphoribosyl-N-formylglycinamide (R04325, EC 2.1.2.2). Catalysed by phosphoribosylamine--glycine ligase / phosphoribosylglycinamide formyltransferase / phosphoribosylformylglycinamidine cyclo-ligase: gart.
Step 4: 5'-Phosphoribosyl-N-formylglycinamide <=> 2-(Formamido)-N1-(5'-phosphoribosyl)acetamidine. ATP + 5'-Phosphoribosyl-N-formylglycinamide + L-Glutamine + H2O <=> ADP + Orthophosphate + 2-(Formamido)-N1-(5'-phosphoribosyl)acetamidine + L-Glutamate (R04463, EC 6.3.5.3). Catalysed by phosphoribosylformylglycinamidine synthase: pfas (119216327).
Step 5: 2-(Formamido)-N1-(5'-phosphoribosyl)acetamidine <=> Aminoimidazole ribotide. ATP + 2-(Formamido)-N1-(5'-phosphoribosyl)acetamidine <=> ADP + Orthophosphate + Aminoimidazole ribotide (R04208, EC 6.3.3.1). Catalysed by phosphoribosylamine--glycine ligase / phosphoribosylglycinamide formyltransferase / phosphoribosylformylglycinamidine cyclo-ligase: gart.
Step 6: Aminoimidazole ribotide <=> 5-Carboxyamino-1-(5-phospho-D-ribosyl)imidazole. Reaction R07404. No gene is listed for this step.
Step 7: 5-Carboxyamino-1-(5-phospho-D-ribosyl)imidazole <=> 1-(5-Phospho-D-ribosyl)-5-amino-4-imidazolecarboxylate. Reaction R07405. No gene is listed for this step.
- Alternative to steps 6-7: Aminoimidazole ribotide <=> 1-(5-Phospho-D-ribosyl)-5-amino-4-imidazolecarboxylate. 1-(5-Phospho-D-ribosyl)-5-amino-4-imidazolecarboxylate <=> Aminoimidazole ribotide + CO2 (R04209, EC 4.1.1.21). Catalysed by phosphoribosylaminoimidazole carboxylase / phosphoribosylaminoimidazole-succinocarboxamide synthase: paics (119216565).
Step 8: 1-(5-Phospho-D-ribosyl)-5-amino-4-imidazolecarboxylate <=> 1-(5'-Phosphoribosyl)-5-amino-4-(N-succinocarboxamide)-imidazole. ATP + 1-(5-Phospho-D-ribosyl)-5-amino-4-imidazolecarboxylate + L-Aspartate <=> ADP + Orthophosphate + 1-(5'-Phosphoribosyl)-5-amino-4-(N-succinocarboxamide)-imidazole (R04591, EC 6.3.2.6). Catalysed by phosphoribosylaminoimidazole carboxylase / phosphoribosylaminoimidazole-succinocarboxamide synthase: paics.
Step 9: 1-(5'-Phosphoribosyl)-5-amino-4-(N-succinocarboxamide)-imidazole <=> 1-(5'-Phosphoribosyl)-5-amino-4-imidazolecarboxamide. 1-(5'-Phosphoribosyl)-5-amino-4-(N-succinocarboxamide)-imidazole <=> Fumarate + 1-(5'-Phosphoribosyl)-5-amino-4-imidazolecarboxamide (R04559, EC 4.3.2.2). Catalysed by adenylosuccinate lyase: adsl (119220219).
Step 10: 1-(5'-Phosphoribosyl)-5-amino-4-imidazolecarboxamide <=> 1-(5'-Phosphoribosyl)-5-formamido-4-imidazolecarboxamide. 10-Formyltetrahydrofolate + 1-(5'-Phosphoribosyl)-5-amino-4-imidazolecarboxamide <=> Tetrahydrofolate + 1-(5'-Phosphoribosyl)-5-formamido-4-imidazolecarboxamide (R04560, EC 2.1.2.3). Catalysed by phosphoribosylaminoimidazolecarboxamide formyltransferase / IMP cyclohydrolase: atic (119197783).
Step 11: 1-(5'-Phosphoribosyl)-5-formamido-4-imidazolecarboxamide <=> IMP. IMP + H2O <=> 1-(5'-Phosphoribosyl)-5-formamido-4-imidazolecarboxamide (R01127, EC 3.5.4.10). Catalysed by phosphoribosylaminoimidazolecarboxamide formyltransferase / IMP cyclohydrolase: atic.

Lysine degradation, lysine => saccharopine => acetoacetyl-CoA (module M00032, complete in this genome)
Step 1: L-Lysine <=> N6-(L-1,3-Dicarboxypropyl)-L-lysine. N6-(L-1,3-Dicarboxypropyl)-L-lysine + NADP+ + H2O <=> L-Lysine + 2-Oxoglutarate + NADPH + H+ (R00716, EC 1.5.1.8). Catalysed by alpha-aminoadipic semialdehyde synthase: aass (119195464).
Step 2: N6-(L-1,3-Dicarboxypropyl)-L-lysine <=> L-2-Aminoadipate 6-semialdehyde. N6-(L-1,3-Dicarboxypropyl)-L-lysine + NAD+ + H2O <=> L-Glutamate + L-2-Aminoadipate 6-semialdehyde + NADH + H+ (R02313, EC 1.5.1.9). Catalysed by alpha-aminoadipic semialdehyde synthase: aass.
Step 3: L-2-Aminoadipate 6-semialdehyde <=> L-2-Aminoadipate. L-2-Aminoadipate 6-semialdehyde + NAD+ + H2O <=> L-2-Aminoadipate + NADH + H+ (R03102, EC 1.2.1.31). Catalysed by aldehyde dehydrogenase family 7 member A1: aldh7a1 (119216332). Alternatively: L-2-Aminoadipate 6-semialdehyde + NADP+ + H2O <=> L-2-Aminoadipate + NADPH + H+ (R03103, EC 1.2.1.31). Catalysed by aldehyde dehydrogenase family 7 member A1: aldh7a1.
Step 4: L-2-Aminoadipate <=> 2-Oxoadipate. L-2-Aminoadipate + 2-Oxoglutarate <=> 2-Oxoadipate + L-Glutamate (R01939, EC 2.6.1.39). Catalysed by kynurenine/2-aminoadipate aminotransferase: aadat (119222303).
Step 5: 2-Oxoadipate + Enzyme N6-(lipoyl)lysine => [Dihydrolipoyllysine-residue succinyltransferase] S-glutaryldihydrolipoyllysine. 2-Oxoadipate + Enzyme N6-(lipoyl)lysine <=> [Dihydrolipoyllysine-residue succinyltransferase] S-glutaryldihydrolipoyllysine + CO2 (R01940, EC 1.2.4.-). Catalysed by 2-oxoadipate dehydrogenase E1 component: dhtkd1 (119196195). Alternatively: 2-Oxoadipate + Thiamin diphosphate <=> 4-Carboxy-1-hydroxybutyryl-ThPP + CO2 (R13166, EC 1.2.4.-). Catalysed by 2-oxoadipate dehydrogenase E1 component: dhtkd1. Then: 4-Carboxy-1-hydroxybutyryl-ThPP + Enzyme N6-(lipoyl)lysine <=> [Dihydrolipoyllysine-residue succinyltransferase] S-glutaryldihydrolipoyllysine + Thiamin diphosphate (R13167, EC 1.2.4.-). Catalysed by 2-oxoadipate dehydrogenase E1 component: dhtkd1.
Step 6: [Dihydrolipoyllysine-residue succinyltransferase] S-glutaryldihydrolipoyllysine => Glutaryl-CoA. Glutaryl-CoA + Enzyme N6-(dihydrolipoyl)lysine <=> CoA + [Dihydrolipoyllysine-residue succinyltransferase] S-glutaryldihydrolipoyllysine (R02571, EC 2.3.1.61). Catalysed by 2-oxoglutarate dehydrogenase E2 component (dihydrolipoamide succinyltransferase): 119195000, dlst.
- Alternative to steps 5-6: 2-Oxoadipate <=> Glutaryl-CoA. 2-Oxoadipate + CoA + NAD+ <=> Glutaryl-CoA + CO2 + NADH + H+ (R01933, EC 1.2.1.-). Catalysed by dihydrolipoyl dehydrogenase: dldh; 2-oxoglutarate dehydrogenase E2 component (dihydrolipoamide succinyltransferase): 119195000, dlst; 2-oxoadipate dehydrogenase E1 component: dhtkd1.
Step 7: New starting compound: Enzyme N6-(dihydrolipoyl)lysine <=> Enzyme N6-(lipoyl)lysine. Reaction R07618 (dldh), as in step 6 of module M00009.
Step 8: From the product of step 6: Glutaryl-CoA <=> Crotonoyl-CoA. Glutaryl-CoA + Electron-transferring flavoprotein <=> Crotonoyl-CoA + Reduced electron-transferring flavoprotein + CO2 (R02488, EC 1.3.8.6). Catalysed by glutaryl-CoA dehydrogenase: gcdha (119217729), gcdhb (119219881).
Step 9: Crotonoyl-CoA <=> (S)-3-Hydroxybutanoyl-CoA. Reaction R03026 (echs1, ehhadh, hadhab), as in step 26 of module M00087.
Step 10: (S)-3-Hydroxybutanoyl-CoA <=> Acetoacetyl-CoA. Reaction R01975 (hadh, ehhadh), as in step 27 of module M00087.

Methionine salvage pathway (module M00034, complete in this genome)
Step 1: L-Methionine <=> S-Adenosyl-L-methionine. Orthophosphate + Diphosphate + S-Adenosyl-L-methionine <=> ATP + L-Methionine + H2O (R00177, EC 2.5.1.6). Catalysed by S-adenosylmethionine synthetase: 119213064, mat1a (119213749), mat2ab (119225067), mat2al (119226396), mat2aa (119226539).
Step 2: S-Adenosyl-L-methionine <=> S-Adenosylmethioninamine. S-Adenosyl-L-methionine + H+ <=> S-Adenosylmethioninamine + CO2 (R00178, EC 4.1.1.50). Catalysed by S-adenosylmethionine decarboxylase: amd1 (119195204).
Step 3: S-Adenosylmethioninamine <=> 5'-Methylthioadenosine. S-Adenosylmethioninamine + Putrescine <=> 5'-Methylthioadenosine + Spermidine (R01920, EC 2.5.1.16). Catalysed by spermidine synthase: srm (119223428).
Step 4: 5'-Methylthioadenosine <=> 5-Methylthio-D-ribose. Reaction R01401. No gene is listed for this step.
Step 5: 5-Methylthio-D-ribose <=> S-Methyl-5-thio-D-ribose 1-phosphate. Reaction R04143. No gene is listed for this step.
- Alternative to steps 4-5: 5'-Methylthioadenosine <=> S-Methyl-5-thio-D-ribose 1-phosphate. 5'-Methylthioadenosine + Orthophosphate <=> Adenine + S-Methyl-5-thio-D-ribose 1-phosphate (R01402, EC 2.4.2.28). Catalysed by 5'-methylthioadenosine phosphorylase: mtap (119217633); purine-nucleoside/S-methyl-5'-thioadenosine phosphorylase / adenosine deaminase: lacc1 (119229122).
Step 6: S-Methyl-5-thio-D-ribose 1-phosphate <=> S-Methyl-5-thio-D-ribulose 1-phosphate (R04420, EC 5.3.1.23). Catalysed by methylthioribose-1-phosphate isomerase: mri1 (119218560).
Step 7: S-Methyl-5-thio-D-ribulose 1-phosphate <=> 2,3-Diketo-5-methylthiopentyl-1-phosphate. S-Methyl-5-thio-D-ribulose 1-phosphate <=> 2,3-Diketo-5-methylthiopentyl-1-phosphate + H2O (R07392, EC 4.2.1.109). Catalysed by methylthioribulose-1-phosphate dehydratase: apip (119195124).
Step 8: 2,3-Diketo-5-methylthiopentyl-1-phosphate <=> 2-Hydroxy-3-keto-5-methylthiopentenyl-1-phosphate. Reaction R07393. No gene is listed for this step.
Step 9: 2-Hydroxy-3-keto-5-methylthiopentenyl-1-phosphate <=> 1,2-Dihydroxy-5-(methylthio)pent-1-en-3-one. Reaction R07394. No gene is listed for this step.
- Alternative to steps 8-9: 2,3-Diketo-5-methylthiopentyl-1-phosphate <=> 1,2-Dihydroxy-5-(methylthio)pent-1-en-3-one. 2,3-Diketo-5-methylthiopentyl-1-phosphate + H2O <=> 1,2-Dihydroxy-5-(methylthio)pent-1-en-3-one + Orthophosphate (R07395, EC 3.1.3.77). Catalysed by enolase-phosphatase E1: enoph1 (119226408).
Step 10: 1,2-Dihydroxy-5-(methylthio)pent-1-en-3-one <=> 4-Methylthio-2-oxobutanoic acid. 1,2-Dihydroxy-5-(methylthio)pent-1-en-3-one + Oxygen <=> 4-Methylthio-2-oxobutanoic acid + Formate (R07364, EC 1.13.11.54). Catalysed by 1,2-dihydroxy-3-keto-5-methylthiopentene dioxygenase: adi1 (119227217).
Step 11: 4-Methylthio-2-oxobutanoic acid <=> L-Methionine. 4-Methylthio-2-oxobutanoic acid + L-Glutamate <=> L-Methionine + 2-Oxoglutarate (R07396, EC 2.6.1.5). Catalysed by tyrosine aminotransferase: tat (119195931).

Leucine degradation, leucine => acetoacetate + acetyl-CoA (module M00036, complete in this genome)
Step 1: L-Leucine <=> 4-Methyl-2-oxopentanoate. L-Leucine + 2-Oxoglutarate <=> 4-Methyl-2-oxopentanoate + L-Glutamate (R01090, EC 2.6.1.42). Catalysed by branched-chain amino acid aminotransferase: bcat1 (119210236), bcat2 (119220378).
Step 2: 4-Methyl-2-oxopentanoate + Enzyme N6-(lipoyl)lysine => [Dihydrolipoyllysine-residue (2-methylpropanoyl)transferase] S-(3-methylbutanoyl)dihydrolipoyllysine. 4-Methyl-2-oxopentanoate + Thiamin diphosphate <=> 3-Methyl-1-hydroxybutyl-ThPP + CO2 (R07601, EC 1.2.4.4). Catalysed by 2-oxoisovalerate dehydrogenase E1 component subunit alpha: bckdha (119209274); 2-oxoisovalerate dehydrogenase E1 component subunit beta: bckdhb (119197643). Then: 3-Methyl-1-hydroxybutyl-ThPP + Enzyme N6-(lipoyl)lysine <=> [Dihydrolipoyllysine-residue (2-methylpropanoyl)transferase] S-(3-methylbutanoyl)dihydrolipoyllysine + Thiamin diphosphate (R07602, EC 1.2.4.4). Catalysed by 2-oxoisovalerate dehydrogenase E1 component subunit alpha: bckdha; 2-oxoisovalerate dehydrogenase E1 component subunit beta: bckdhb.
Step 3: [Dihydrolipoyllysine-residue (2-methylpropanoyl)transferase] S-(3-methylbutanoyl)dihydrolipoyllysine <=> 3-Methylbutanoyl-CoA + Enzyme N6-(dihydrolipoyl)lysine. 3-Methylbutanoyl-CoA + Enzyme N6-(dihydrolipoyl)lysine <=> CoA + [Dihydrolipoyllysine-residue (2-methylpropanoyl)transferase] S-(3-methylbutanoyl)dihydrolipoyllysine (R04097, EC 2.3.1.168). Catalysed by 2-oxoisovalerate dehydrogenase E2 component (dihydrolipoyl transacylase): dbt (119216948).
Step 4: Enzyme N6-(dihydrolipoyl)lysine <=> Enzyme N6-(lipoyl)lysine. Reaction R07618 (dldh), as in step 6 of module M00009.
Step 5: From the product of step 3: 3-Methylbutanoyl-CoA <=> 3-Methylcrotonyl-CoA. 3-Methylbutanoyl-CoA + FAD <=> 3-Methylcrotonyl-CoA + FADH2 (R04095, EC 1.3.8.4, 1.3.8.7). Catalysed by acyl-CoA dehydrogenase: acadm; isovaleryl-CoA dehydrogenase: ivd (119227979).
Step 6: 3-Methylcrotonyl-CoA <=> 3-Methylglutaconyl-CoA. ATP + 3-Methylcrotonyl-CoA + HCO3- <=> ADP + Orthophosphate + 3-Methylglutaconyl-CoA (R04138, EC 6.4.1.4). Catalysed by 3-methylcrotonyl-CoA carboxylase alpha subunit: mccc1 (119217098); 3-methylcrotonyl-CoA carboxylase beta subunit: si:ch211-198n5.11 (119217087), mccc2 (119225480).
Step 7: 3-Methylglutaconyl-CoA <=> (S)-3-Hydroxy-3-methylglutaryl-CoA. (S)-3-Hydroxy-3-methylglutaryl-CoA <=> 3-Methylglutaconyl-CoA + H2O (R02085, EC 4.2.1.18). Catalysed by methylglutaconyl-CoA hydratase: auh (119226643).
Step 8: (S)-3-Hydroxy-3-methylglutaryl-CoA <=> Acetoacetate. (S)-3-Hydroxy-3-methylglutaryl-CoA <=> Acetyl-CoA + Acetoacetate (R01360, EC 4.1.3.4). Catalysed by hydroxymethylglutaryl-CoA lyase: hmgcll1 (119214088), hmgcl (119227971).

GPI-anchor biosynthesis, core oligosaccharide (module M00065, complete in this genome)
Step 1: 1-Phosphatidyl-D-myo-inositol <=> (GlcNAc)1 (Ino-P)1. UDP-N-acetyl-D-glucosamine + 1-Phosphatidyl-D-myo-inositol <=> UDP + G00143 (R05916, EC 2.4.1.198). Catalysed by phosphatidylinositol N-acetylglucosaminyltransferase subunit A: piga (119229274); phosphatidylinositol N-acetylglucosaminyltransferase subunit H: pigh (119194612); phosphatidylinositol N-acetylglucosaminyltransferase subunit C: pigc (119216549); phosphatidylinositol N-acetylglucosaminyltransferase subunit Q: pigq (119220439); phosphatidylinositol N-acetylglucosaminyltransferase subunit P: pigp (119212701); dolichol phosphate-mannose biosynthesis regulatory protein: dpm2 (119227045); phosphatidylinositol N-acetylglucosaminyltransferase subunit Y: 119196621.
Step 2: (GlcNAc)1 (Ino-P)1 <=> (GlcN)1 (Ino-P)1. G00143 + H2O <=> G00144 + Acetate (R05917, EC 3.5.1.89). Catalysed by N-acetylglucosaminylphosphatidylinositol deacetylase: pigl (119215045).
Step 3: (GlcN)1 (Ino-P)1 <=> (GlcN)1 (Ino(acyl)-P)1. G00144 + Palmitoyl-CoA <=> G00145 + CoA (R05918, EC 2.3.-.-). Catalysed by glucosaminylphosphatidylinositol acyltransferase: pigw (119215951).
Step 4: (GlcN)1 (Ino(acyl)-P)1 <=> (GlcN)1 (Ino(acyl)-P)1 (Man)1. Dolichyl phosphate D-mannose + G00145 <=> Dolichyl phosphate + G00146 (R05919, EC 2.4.1.-). Catalysed by GPI mannosyltransferase 1 subunit M: pigm (119198623); GPI mannosyltransferase 1 subunit X: pigx (119217122).
